AGORA2 Escherichia coli cloneA i1: Urea cycle
Organism: Escherichia coli cloneA i1
8 reactions and 17 genes.

reaction | equation | compartment | EC | gene rule | PMID
N-acetylglutamate synthase | Acetyl-CoA + L-glutamate → N-acetyl-L-glutamate(2-) + Coenzyme A + proton | cytosol | 2.3.1.1 | 993513.3.2928_1.peg | -
Acetylornithine deacetylase, reversible | N(2)-acetyl-L-ornithine + Water ⇌ Acetate + Ornithine | cytosol | 3.5.1.14, 3.5.1.16 | 993513.3.1705_10.peg or 993513.3.2719.peg or 993513.3.3553.peg | -
Glycine Amidinotransferase, Cytosolic | L-arginine + Glycine ⇌ guanidinoacetic acid + Ornithine | cytosol | 2.1.4.1 | I01_RS17315 or I01_RS20735 or I01_RS09465 or I01_RS02250 | -
ornithine carbamoyltransferase | Carbamoyl phosphate + Ornithine ⇌ L-citrulline + proton + hydrogenphosphate | cytosol | 2.1.3.3 | 993513.3.4598_21.peg | -
Ornithine Decarboxylase | proton + Ornithine → Carbon dioxide + Putrescine | cytosol | 4.1.1.17 | (I01_RS07265 or WP_000839776.1 or I01_RS17845 or WP_024251923.1) or (WP_001120717.1 or I01_RS07790) | -
Spermidine Synthase | S-Adenosylmethioninamine + Putrescine → 5-Methylthioadenosine + proton + Spermidine | cytosol | 2.5.1.16 | I01_RS20220 | -
N-acetyl-g-glutamyl-phosphate reductase | 2-acetamido-5-oxopentanoate + Nicotinamide adenine dinucleotide phosphate + hydrogenphosphate ⇌ N-acetyl-L-gamma-glutamyl phosphate(3-) + proton + Nicotinamide adenine dinucleotide phosphate - reduced | cytosol | 1.2.1.38 | 993513.3.4218_5.peg | -
L-Glutamate 5-Semialdehyde Dehydratase (Spontaneous) | L-Glutamate 5-semialdehyde → 1-Pyrroline-5-carboxylate + Water + proton | cytosol | - | - | -

Genes: 993513.3.2928_1.peg, 993513.3.1705_10.peg, 993513.3.2719.peg, 993513.3.3553.peg, 993513.3.4218_5.peg, I01_RS17315, I01_RS20735, I01_RS09465, I01_RS02250, 993513.3.4598_21.peg, I01_RS07265, WP_000839776.1, I01_RS17845, WP_024251923.1, WP_001120717.1, I01_RS07790, I01_RS20220